One subsystem of filtered-Reactions.tbl (DriesClose/Validation-PaRMMoSaHN), a genome-scale metabolic model of an organism or community that the file does not name: 4 reactions and 3 genes.

1. 10-Formyltetrahydrofolate:L-glutamate ligase (ADP-forming), EC 6.3.2.12
   ATP + L-Glutamate + 10-Formyltetrahydrofolate -> H+ + ADP + Phosphate + 10-Formyl-THF-L-glutamate  (cytosol)
   Genes: KMAKEL_01625 or KMAKEL_14475

2. 2-amino-4-hydroxy-6-hydroxymethyl-7,8-dihydropteridine:4-aminobenzoate 2-amino-4-hydroxydihydropteridine-6-methenyltransferase, EC 2.5.1.15
   ABEE + 6-hydroxymethyl dihydropterin -> H2O + Dihydropteroate  (cytosol)
   Genes: KMAKEL_00880

3. 7,8-dihydropteroate:L-glutamate ligase (ADP-forming), EC 6.3.2.12
   ATP + L-Glutamate + Dihydropteroate -> H+ + ADP + Phosphate + Dihydrofolate  (cytosol)
   Genes: KMAKEL_01625 or KMAKEL_14475

4. 2-amino-4-hydroxy-6-hydroxymethyl-7,8-dihydropteridine-diphosphate:4-aminobenzoate 2-amino-4-hydroxydihydropteridine-6-methenyltransferase, EC 2.5.1.15
   ABEE + 2-Amino-4-hydroxy-6-hydroxymethyl-7-8-dihydropteridinediphosphate -> H+ + PPi + Dihydropteroate  (cytosol)
   Genes: KMAKEL_00880

Subsystem: tetrahydrofolate biosynthesis II